One subsystem of AGORA2 Helicobacter pylori UM034, a genome-scale metabolic model of Helicobacter pylori UM034, version 2.01: 18 reactions and 2 genes.
Reactions are grouped by the subsystem they have in other AGORA2 strains.

- L-alanyl-L-aspartate + Water <=> L-alanine + L-aspartate in the cytoplasm. Hydrolysis of L-alanyl-L-aspartate (EC 3.4.11.23), encoded by H267_RS0104520 or H267_RS0105525.
- L-alanyl-L-glutamine + Water <=> L-alanine + L-glutamine in the cytoplasm. Hydrolysis of L-alanyl-L-glutamine (EC 3.4.11.23), encoded by H267_RS0104520 or H267_RS0105525.
- L-alanyl-L-glutamate + Water <=> L-alanine + L-glutamate in the cytoplasm. Hydrolysis of L-alanyl-L-glutamate (EC 3.4.11.23), encoded by H267_RS0104520 or H267_RS0105525.
- L-alanylglycine + Water <=> L-alanine + Glycine in the cytoplasm. Hydrolysis of L-alanylglycine (EC 3.4.11.23), encoded by H267_RS0104520 or H267_RS0105525.
- L-alanyl-L-histidine + Water <=> L-alanine + L-histidine in the cytoplasm. Hydrolysis of L-alanyl-L-histidine (EC 3.4.11.23), encoded by H267_RS0104520 or H267_RS0105525.
- L-alanyl-L-leucine + Water <=> L-alanine + L-leucine in the cytoplasm. Hydrolysis of L-alanyl-L-leucine (EC 3.4.11.23), encoded by H267_RS0104520 or H267_RS0105525.
- L-alanyl-L-threonine + Water <=> L-alanine + L-threonine in the cytoplasm. Hydrolysis of L-alanyl-L-threonine (EC 3.4.11.23), encoded by H267_RS0104520 or H267_RS0105525.
- Water + L-methionyl-L-alanine <=> L-alanine + L-methionine in the cytoplasm. Hydrolysis of L-methionyl-L-alanine (EC 3.4.11.23), encoded by H267_RS0104520 or H267_RS0105525.
- Glycyl-L-methionine + Water <=> Glycine + L-methionine in the cytoplasm. Hydrolysis of Glycyl-L-methionine (EC 3.4.11.23), encoded by H267_RS0104520 or H267_RS0105525.
- Glycyl-L-asparagine + Water <=> L-asparagine + Glycine in the cytoplasm. Hydrolysis of Glycyl-L-asparagine (EC 3.4.11.23), encoded by H267_RS0104520 or H267_RS0105525.
- Glycyl-L-aspartate + Water <=> L-aspartate + Glycine in the cytoplasm. Hydrolysis of Glycyl-L-aspartate (EC 3.4.11.23), encoded by H267_RS0104520 or H267_RS0105525.
- Glycyl-L-glutamine + Water <=> L-glutamine + Glycine in the cytoplasm. Hydrolysis of Glycyl-L-glutamine (EC 3.4.11.23), encoded by H267_RS0104520 or H267_RS0105525.
- Glycyl-L-glutamate + Water <=> L-glutamate + Glycine in the cytoplasm. Hydrolysis of Glycyl-L-glutamate (EC 3.4.11.23), encoded by H267_RS0104520 or H267_RS0105525.
- Glycylleucine + Water <=> Glycine + L-leucine in the cytoplasm. Hydrolysis of Glycylleucine (EC 3.4.11.2), encoded by H267_RS0104520 or H267_RS0105525.
- Glycylphenylalanine + Water <=> Glycine + L-phenylalanine in the cytoplasm. Hydrolysis of Glycylphenylalanine (EC 3.4.11.2), encoded by H267_RS0104520 or H267_RS0105525.
- Glycylproline + Water <=> Glycine + L-proline in the cytoplasm. Hydrolysis of Prolylglycine (EC 3.4.13.18), encoded by H267_RS0104520 or H267_RS0105525.
- Glycyl-L-tyrosine + Water <=> Glycine + L-tyrosine in the cytoplasm. Hydrolysis of Glycyl-L-tyrosine (EC 3.4.11.23), encoded by H267_RS0104520 or H267_RS0105525.
- Gly-Cys + Water => L-cysteine + Glycine in the cytoplasm. Gly-Cys aminopeptidase, encoded by H267_RS0104520 or H267_RS0105525.

Genes: H267_RS0104520, H267_RS0105525

Subsystem: Peptide metabolism